Citric Acid Cycle in an organism that the file does not name
Subsystem of Halo_GEM_v2 (Halo-GEM), a genome-scale metabolic model of an organism that the file does not name. It holds 9 reactions and 16 genes.

reaction | equation | compartment | EC | gene rule | PMID
FRD3: Fumarate reductase | 2-Demethylmenaquinol 8 + Fumarate -> 2-Demethylmenaquinone 8 + Succinate | cytosol | 1.3.99.1 | TD01GL002094 and TD01GL002095 and TD01GL002096 and TD01GL002097 | -
SUCCCOASYN-RXN: Succinyl-CoA synthetase (ADP-forming) | ATP + CoA + Succinate <-> ADP + Phosphate + Succinyl-CoA | cytosol | 6.2.1.5 | TD01GL001061 and TD01GL001062 | -
FRD2: Fumarate reductase | Fumarate + Menaquinol 8 -> Menaquinone 8 + Succinate | cytosol | - | TD01GL002094 and TD01GL002095 and TD01GL002096 and TD01GL002097 | -
FUMHYDR-RXN: Fumarase | H2O + Fumarate <-> L-Malate | cytosol | 4.2.1.2 | TD01GL001890 or TD01GL001658 | -
MALATE-DEH-RXN: Malate dehydrogenase | L-Malate + NAD+ <-> NADH + Oxaloacetate + H+ | cytosol | 1.1.1.299, 1.1.1.37 | TD01GL002551 | -
CITSYN-RXN: Citrate synthase | Acetyl-CoA + H2O + Oxaloacetate -> Citrate + CoA + H+ | cytosol | 2.3.3.1, 2.3.3.16, 2.3.3.3 | TD01GL001053 | -
ACONITATEDEHYDR-RXN: Aconitase (half-reaction A, Citrate hydro-lyase) | Citrate <-> Cis-Aconitate + H2O | cytosol | 4.2.1.3 | TD01GL001686 or TD01GL001250 or TD01GL003213 | -
R01900: Aconitase (half-reaction B, Isocitrate hydro-lyase) | Cis-Aconitate + H2O <-> Isocitrate | cytosol | 4.2.1.3 | TD01GL001686 or TD01GL003213 | -
2OXOGLUTARATEDEH-RXN: 2-Oxogluterate dehydrogenase | 2-Oxoglutarate + CoA + NAD+ -> CO2 + NADH + Succinyl-CoA | cytosol | 1.2.1.52, 1.2.4.2, 1.8.1.4, 2.3.1.61 | TD01GL001058 and TD01GL001059 and TD01GL001060 | -